# Nucleotide metabolism - Mesoplasma entomophilum
KEGG pathway ment01232
Organism: Mesoplasma entomophilum (Prokaryotes > Bacteria > Mycoplasmatota > Mesoplasma)
Genes are placed on KEGG's reference pathway by orthology. The organism may not use every step.
Only part of this genome's gene assignments is listed here.
Class: Pathway map

Reactions
* ADP => dADP. dADP + Thioredoxin disulfide + H2O <=> Thioredoxin + ADP (R02017, EC 1.17.4.1). Catalysed by ribonucleoside-diphosphate reductase beta chain: nrdF (CS528_03035).
* GDP => dGDP. dGDP + Thioredoxin disulfide + H2O <=> GDP + Thioredoxin (R02019, EC 1.17.4.1). Catalysed by ribonucleoside-diphosphate reductase beta chain: nrdF.
* CDP => dCDP. dCDP + Thioredoxin disulfide + H2O <=> Thioredoxin + CDP (R02024, EC 1.17.4.1). Catalysed by ribonucleoside-diphosphate reductase beta chain: nrdF.
* UDP <=> dUDP. dUDP + Thioredoxin disulfide + H2O <=> Thioredoxin + UDP (R02018, EC 1.17.4.1). Catalysed by ribonucleoside-diphosphate reductase beta chain: nrdF.
* dUMP => dTMP. dUMP + 5,10-Methylenetetrahydrofolate <=> Dihydrofolate + dTMP (R02101, EC 2.1.1.45). Catalysed by thymidylate synthase: CS528_02265.
* Inosine <=> Hypoxanthine. Inosine + Orthophosphate <=> Hypoxanthine + alpha-D-Ribose 1-phosphate (R01863, EC 2.4.2.1). Catalysed by purine-nucleoside phosphorylase: deoD (CS528_03680).
* N6-(1,2-Dicarboxyethyl)-AMP => AMP. N6-(1,2-Dicarboxyethyl)-AMP <=> Fumarate + AMP (R01083, EC 4.3.2.2). Catalysed by adenylosuccinate lyase: CS528_00385.
* GMP <=> GDP. ATP + GMP <=> ADP + GDP (R00332, EC 2.7.4.8). Catalysed by guanylate kinase: CS528_01040.
* UMP <=> UDP. ATP + UMP <=> ADP + UDP (R00158, EC 2.7.4.22). Catalysed by uridylate kinase: pyrH (CS528_03165).
* Guanosine <=> Guanine. Guanosine + Orthophosphate <=> Guanine + alpha-D-Ribose 1-phosphate (R02147, EC 2.4.2.1). Catalysed by purine-nucleoside phosphorylase: deoD.
* GMP => IMP. IMP + Ammonia + NADP+ <=> GMP + NADPH + H+ (R01134, EC 1.7.1.7). Catalysed by GMP reductase: CS528_00915.
* Deoxyguanosine <=> Guanine. Deoxyguanosine + Orthophosphate <=> Guanine + 2-Deoxy-D-ribose 1-phosphate (R01969, EC 2.4.2.1). Catalysed by purine-nucleoside phosphorylase: deoD.
* dGMP <=> dGDP. ATP + dGMP <=> ADP + dGDP (R02090, EC 2.7.4.8). Catalysed by guanylate kinase: CS528_01040.
* Deoxycytidine => dCMP. ATP + Deoxycytidine <=> ADP + dCMP (R01666, EC 2.7.1.74). Catalysed by deoxyadenosine/deoxycytidine kinase: CS528_03120.
* Adenosine <=> Adenine. Adenosine + Orthophosphate <=> Adenine + alpha-D-Ribose 1-phosphate (R01561, EC 2.4.2.1). Catalysed by purine-nucleoside phosphorylase: deoD.
* Xanthosine <=> Xanthine. Xanthosine + Orthophosphate <=> Xanthine + alpha-D-Ribose 1-phosphate (R02297, EC 2.4.2.1). Catalysed by purine-nucleoside phosphorylase: deoD.
* XTP => Xanthosine 5'-phosphate. XTP + H2O <=> Xanthosine 5'-phosphate + Diphosphate (R02720, EC 3.6.1.66). Catalysed by XTP/dITP diphosphohydrolase: CS528_02005.
* dITP => 2'-Deoxyinosine 5'-phosphate. dITP + H2O <=> 2'-Deoxyinosine 5'-phosphate + Diphosphate (R03531, EC 3.6.1.66). Catalysed by XTP/dITP diphosphohydrolase: CS528_02005.
* Deoxyinosine <=> Hypoxanthine. Deoxyinosine + Orthophosphate <=> Hypoxanthine + 2-Deoxy-D-ribose 1-phosphate (R02748, EC 2.4.2.1). Catalysed by purine-nucleoside phosphorylase: deoD.
* Deoxyadenosine => dAMP. ATP + Deoxyadenosine <=> ADP + dAMP (R02089, EC 2.7.1.76). Catalysed by deoxyadenosine/deoxycytidine kinase: CS528_03120.
* Deoxyadenosine <=> Adenine. Deoxyadenosine + Orthophosphate <=> Adenine + 2-Deoxy-D-ribose 1-phosphate (R02557, EC 2.4.2.1). Catalysed by purine-nucleoside phosphorylase: deoD.
